One subsystem of SRR9205927.asm1 (Gibbons-Lab/2021_microbiome_course_data), a genome-scale metabolic model of an organism or community that the file does not name: 7 reactions and 4 genes.
The model file names no subsystems; reactions are grouped by the subsystem or pathway that their identifiers have in BiGG, VMH, KEGG or MetaCyc, so a group may be only a fragment of its pathway.

1. Benzoate CoA ligase, EC 6.2.1.25
   ATP + Benzoate + CoA + 4 H+ → AMP + Benzoyl-CoA + Diphosphate  (cytosol)
   Genes: k141_19_76

2. Benzoylsuccinyl-CoA thiolase
   CoA + 4 H+ + O-Succinylbenzoyl-CoA ⇌ Benzoyl-CoA + Succinyl-CoA  (cytosol)

3. Succinyl:benzoate CoA transferase
   Benzoate + 4 H+ + Succinyl-CoA ⇌ Benzoyl-CoA + Succinate  (cytosol)
   Genes: k141_56_79

4. Succinyl:4-hydroxybenzoate CoA transferase
   4-Hydroxybenzoate + Succinyl-CoA ⇌ 4 hydroxybenoyl CoA + Succinate  (cytosol)
   Genes: k141_56_79

5. 4-hydroxybenzoate--coenzyme A ligase, EC 6.2.1.27
   4-Hydroxybenzoate + ATP + CoA → 4 hydroxybenoyl CoA + AMP + Diphosphate  (cytosol)
   Genes: k141_19_76

6. Benzylsuccinate synthase, EC 4.1.99.11
   Fumarate + Toluene ⇌ Benzylsuccinate  (cytosol)
   Genes: k141_29_18

7. 2-[hydroxy(phenyl)methyl]-succinyl-CoA dehydrogenase
   (Hydroxymethylphenyl)succinyl-CoA + NAD+ ⇌ H+ + NADH + O-Succinylbenzoyl-CoA  (cytosol)
   Genes: k141_38_25

Subsystem: Aromatic Compound degradation